One subsystem of S94_minglc_871_04-11-2021 (andreas-wagner-uzh/community-assembly-2022), a genome-scale metabolic model of an organism or community that the file does not name: 775 reactions (part 3 of 3).
The model file names no subsystems; reactions are grouped by the subsystem or pathway that their identifiers have in BiGG, VMH, KEGG or MetaCyc, so a group may be only a fragment of its pathway.

531. T_ECOLI_1589_METSOX2abcpp
   H2O [cytosol] + ATP [cytosol] + metsox-R-L [periplasm] => ADP [cytosol] + Phosphate [cytosol] + H+ [cytosol] + metsox-R-L [cytosol]

532. L-methionine R-oxide transport via ABC system (periplasm)
   H2O [cytosol] + ATP [cytosol] + metsox-R-L [periplasm] => ADP [cytosol] + Phosphate [cytosol] + H+ [cytosol] + L-methionine-R-sulfoxide; C15998 [cytosol]

533. ijo1366_T_ECOLI_2057_UDPGtex
   udpg [extracellular space] <=> udpg [periplasm]

534. ijo1366_T_ECOLI_1832_GTHRDtex
   gthrd [extracellular space] <=> gthrd [periplasm]

535. ijo1366_T_ECOLI_1571_GTHRDabcpp
   H2O [cytosol] + ATP [cytosol] + gthrd [periplasm] => ADP [cytosol] + Phosphate [cytosol] + GSH [cytosol] + H+ [cytosol]

536. ijo1366_T_ECOLI_1570_GTHRDabc2pp
   H2O [cytosol] + ATP [cytosol] + GSH [cytosol] => ADP [cytosol] + Phosphate [cytosol] + gthrd [periplasm] + H+ [cytosol]

537. ijo1366_T_ECOLI_1941_MALTTRtexi
   malttr [extracellular space] => malttr [periplasm]

538. ijo1366_T_ECOLI_1585_MALTTRabcpp
   H2O [cytosol] + ATP [cytosol] + malttr [periplasm] => ADP [cytosol] + Phosphate [cytosol] + H+ [cytosol] + malttr [cytosol]

539. T_ECOLI_282_DM_AACALD
   aacald [cytosol] => aacald [extracellular space]

540. ijo1366_T_ECOLI_1490_ALLtex
   all-D [extracellular space] <=> all-D [periplasm]

541. ijo1366_T_ECOLI_1491_ALLabcpp
   H2O [cytosol] + ATP [cytosol] + all-D [periplasm] => ADP [cytosol] + Phosphate [cytosol] + H+ [cytosol] + all-D [cytosol]

542. T_ECOLI_1783_GALCTNLtex
   galctn-L [extracellular space] <=> galctn-L [periplasm]

543. T_ECOLI_1784_GALCTNLt2pp
   H+ [periplasm] + galctn-L [periplasm] => H+ [cytosol] + galctn-L [cytosol]

544. ijo1366_T_ECOLI_1465_ACSERtpp
   O-Acetyl-L-serine [cytosol] => acser [periplasm]

545. ijo1366_T_ECOLI_2045_TREtex
   tre [extracellular space] <=> tre [periplasm]

546. ijo1366_T_ECOLI_2003_TREptspp
   Phosphoenolpyruvate [cytosol] + tre [periplasm] => Pyruvate [cytosol] + tre6p [cytosol]

547. ijo1366_T_ECOLI_1816_GLYBtex
   glyb [extracellular space] <=> glyb [periplasm]

548. ijo1366_T_ECOLI_1568_GLYBabcpp
   H2O [cytosol] + ATP [cytosol] + glyb [periplasm] => ADP [cytosol] + Phosphate [cytosol] + H+ [cytosol] + glyb [cytosol]

549. ijo1366_T_ECOLI_1817_GLYBt2pp
   H+ [periplasm] + glyb [periplasm] => H+ [cytosol] + glyb [cytosol]

550. ijo1366_ECOLI_1579_LIPACabcpp_nottransport
   H2O [cytosol] + ATP [cytosol] + Cold adapted KDO(2)-lipid (A) [cytosol] => ADP [cytosol] + Phosphate [cytosol] + H+ [cytosol] + lipa_cold [periplasm]

551. ECOLI_1931_CLIPAtex_nottransport
   lipa_cold [periplasm] => lipa_cold [extracellular space]

552. Cold lipid A transport via ABC system (periplasm to extracellular)
   H2O [cytosol] + ATP [cytosol] + lipa_cold [periplasm] => ADP [cytosol] + Phosphate [cytosol] + H+ [cytosol] + lipa_cold [extracellular space]

553. ijo1366_T_ECOLI_1741_FE3HOXtonex
   H+ [periplasm] + fe3hox [extracellular space] => H+ [cytosol] + fe3hox [periplasm]

554. ijo1366_T_ECOLI_1555_FE3HOXabcpp
   H2O [cytosol] + ATP [cytosol] + fe3hox [periplasm] => ADP [cytosol] + Phosphate [cytosol] + H+ [cytosol] + fe3hox [cytosol]

555. ijo1366_T_ECOLI_1869_PIt2rpp
   Phosphate [periplasm] + H+ [periplasm] <=> Phosphate [cytosol] + H+ [cytosol]

556. ijo1366_T_ECOLI_2006_PItex
   pi [extracellular space] <=> Phosphate [periplasm]

557. ijo1366_T_ECOLI_1939_MALTHXtexi
   malthx [extracellular space] => malthx [periplasm]

558. ijo1366_T_ECOLI_1583_MALTHXabcpp
   H2O [cytosol] + ATP [cytosol] + malthx [periplasm] => ADP [cytosol] + Phosphate [cytosol] + H+ [cytosol] + Maltohexaose [cytosol]

559. ijo1366_T_ECOLI_1688_CYTDtex
   cytd [extracellular space] <=> cytd [periplasm]

560. ijo1366_T_ECOLI_1690_CYTDt2rpp
   H+ [periplasm] + cytd [periplasm] <=> H+ [cytosol] + cytd [cytosol]

561. ijo1366_T_ECOLI_1689_CYTDt2pp
   H+ [periplasm] + cytd [periplasm] => H+ [cytosol] + cytd [cytosol]

562. ijo1366_T_ECOLI_1495_ANHGMtex
   anhgm [extracellular space] <=> anhgm [periplasm]

563. ijo1366_ECOLI_1496_AGMt2pp_nottransport
   H+ [periplasm] + anhgm [periplasm] => H+ [cytosol] + N-Acetyl-D-glucosamine(anhydrous)N-Acetylmuramic acid [cytosol]

564. ijo1366_T_ECOLI_2037_TCYNTtex
   tcynt [extracellular space] <=> tcynt [periplasm]

565. ijo1366_T_ECOLI_2047_TSULtex
   tsul [extracellular space] <=> tsul [periplasm]

566. ijo1366_T_ECOLI_1637_TSULabcpp
   H2O [cytosol] + ATP [cytosol] + tsul [periplasm] => ADP [cytosol] + Phosphate [cytosol] + H+ [cytosol] + tsul [cytosol]

567. ijo1366_T_ECOLI_1814_GLYALDtex
   glyald [extracellular space] <=> glyald [periplasm]

568. ijo1366_T_ECOLI_1815_GLYALDtpp
   glyald [periplasm] <=> glyald [cytosol]

569. ijo1366_T_ECOLI_2052_TYRtex
   tyr-L [extracellular space] <=> tyr-L [periplasm]

570. ijo1366_T_ECOLI_1886_TYRt2rpp
   H+ [periplasm] + tyr-L [periplasm] <=> H+ [cytosol] + L-Tyrosine [cytosol]

571. ijo1366_T_ECOLI_1834_GUAtex
   gua [extracellular space] <=> gua [periplasm]

572. ijo1366_T_ECOLI_1836_GUAtpp
   gua [periplasm] <=> gua [cytosol]

573. ijo1366_T_ECOLI_1835_GUAt2pp
   H+ [periplasm] + gua [periplasm] => H+ [cytosol] + gua [cytosol]

574. ijo1366_T_ECOLI_1404_2AGPE120tipp
   2agpe120 [periplasm] => 2-Acyl-sn-glycero-3-phosphoethanolamine (n-C12:0) [cytosol]

575. ijo1366_T_ECOLI_1919_INStex
   ins [extracellular space] <=> ins [periplasm]

576. ijo1366_T_ECOLI_1847_INSt2rpp
   H+ [periplasm] + ins [periplasm] <=> H+ [cytosol] + ins [cytosol]

577. ijo1366_T_ECOLI_1846_INSt2pp
   H+ [periplasm] + ins [periplasm] => H+ [cytosol] + ins [cytosol]

578. ijo1366_T_ECOLI_1482_DALAtex
   ala-D [extracellular space] <=> ala-D [periplasm]

579. ijo1366_T_ECOLI_1483_DALAt2pp
   H+ [periplasm] + ala-D [periplasm] => H+ [cytosol] + D-Alanine [cytosol]

580. ijo1366_T_ECOLI_1882_THYMt3pp
   H+ [periplasm] + thym [cytosol] => H+ [cytosol] + thym [periplasm]

581. ijo1366_T_ECOLI_1492_ALLTNtex
   alltn [extracellular space] <=> alltn [periplasm]

582. ijo1366_T_ECOLI_1493_ALLTNt2rpp
   H+ [periplasm] + alltn [periplasm] <=> H+ [cytosol] + alltn [cytosol]

583. ijo1366_T_ECOLI_1616_PG180abcpp
   H2O [cytosol] + ATP [cytosol] + Phosphatidylglycerol (dioctadecanoyl, n-C18:0) [cytosol] => ADP [cytosol] + Phosphate [cytosol] + H+ [cytosol] + pg180 [periplasm]

584. ijo1366_T_ECOLI_1771_G3PItex
   g3pi [extracellular space] <=> g3pi [periplasm]

585. ijo1366_T_ECOLI_1562_G3PIabcpp
   H2O [cytosol] + ATP [cytosol] + g3pi [periplasm] => ADP [cytosol] + Phosphate [cytosol] + H+ [cytosol] + g3pi [cytosol]

586. ijo1366_T_ECOLI_2038_THMtex
   thm [extracellular space] <=> thm [periplasm]

587. ijo1366_T_ECOLI_1635_THMabcpp
   H2O [cytosol] + ATP [cytosol] + thm [periplasm] => ADP [cytosol] + Phosphate [cytosol] + H+ [cytosol] + thm [cytosol]

588. ijo1366_T_ECOLI_1462_ACNAMtex
   acnam [extracellular space] <=> acnam [periplasm]

589. ijo1366_T_ECOLI_1463_ACNAMt2pp
   H+ [periplasm] + acnam [periplasm] => H+ [cytosol] + acnam [cytosol]

590. ijo1366_T_ECOLI_1980_NMNtex
   nmn [extracellular space] <=> nmn [periplasm]

591. ijo1366_T_ECOLI_1899_NMNt7pp
   H2O [cytosol] + nmn [periplasm] => H+ [cytosol] + ribose-5-phosphate [cytosol] + Nicotinamide [cytosol]

592. ijo1366_T_ECOLI_1981_NMNPtpp
   nmn [periplasm] => Nicotinamide ribonucleotide [cytosol]

593. ijo1366_T_ECOLI_1611_PG120abcpp
   H2O [cytosol] + ATP [cytosol] + Phosphatidylglycerol (didodecanoyl, n-C12:0) [cytosol] => ADP [cytosol] + Phosphate [cytosol] + H+ [cytosol] + pg120 [periplasm]

594. ijo1366_T_ECOLI_2059_UDPGLCURtex
   udpglcur [extracellular space] <=> udpglcur [periplasm]

595. T_ECOLI_270_DM_5DRIB
   5'-deoxyribose [cytosol] => 5'-deoxyribose [extracellular space]

596. ijo1366_T_ECOLI_2072_XYLtex
   xyl-D [extracellular space] <=> xyl-D [periplasm]

597. ijo1366_T_ECOLI_1640_XYLabcpp
   H2O [cytosol] + ATP [cytosol] + xyl-D [periplasm] => ADP [cytosol] + Phosphate [cytosol] + H+ [cytosol] + xyl-D [cytosol]

598. ijo1366_T_ECOLI_1894_XYLt2pp
   H+ [periplasm] + xyl-D [periplasm] => H+ [cytosol] + xyl-D [cytosol]

599. ijo1366_T_ECOLI_1411_2AGPG120tipp
   2agpg120 [periplasm] => 2-Acyl-sn-glycero-3-phosphoglycerol (n-C12:0) [cytosol]

600. ijo1366_T_ECOLI_2004_PHEtex
   phe-L [extracellular space] <=> phe-L [periplasm]

601. ijo1366_T_ECOLI_1868_PHEt2rpp
   phe-L [periplasm] + H+ [periplasm] <=> L-Phenylalanine [cytosol] + H+ [cytosol]

602. ijo1366_ECOLI_2055_UDCPPtppi_nottransport
   udcpp [periplasm] => Undecaprenylphosphate [cytosol]

603. ijo1366_T_ECOLI_1825_GLYCLTtex
   glyclt [extracellular space] <=> glyclt [periplasm]

604. ijo1366_T_ECOLI_1943_MANtex
   man [extracellular space] <=> man [periplasm]

605. ijo1366_T_ECOLI_1944_MANptspp
   Phosphoenolpyruvate [cytosol] + man [periplasm] => Pyruvate [cytosol] + man6p [cytosol]

606. ijo1366_T_ECOLI_1698_DDCAtexi
   ddca [extracellular space] => ddca [periplasm]

607. ijo1366_ECOLI_1530_FACOAL120t2pp_nottransport
   ATP [cytosol] + CoA [cytosol] + H+ [periplasm] + ddca [periplasm] => PPi [cytosol] + AMP [cytosol] + H+ [cytosol] + ddcacoa [cytosol]

608. ijo1366_T_ECOLI_1467_ADEtex
   ade [extracellular space] <=> ade [periplasm]

609. ijo1366_T_ECOLI_1468_ADEt2rpp
   H+ [periplasm] + ade [periplasm] <=> H+ [cytosol] + Adenine [cytosol]

610. ijo1366_T_ECOLI_1733_FE2tex
   fe2 [extracellular space] <=> Fe2+ [periplasm]

611. ijo1366_T_ECOLI_1551_FE2abcpp
   H2O [cytosol] + ATP [cytosol] + Fe2+ [periplasm] => ADP [cytosol] + Phosphate [cytosol] + Fe2+ [cytosol] + H+ [cytosol]

612. ijo1366_T_ECOLI_1732_FE2t3pp
   Fe2+ [cytosol] + H+ [periplasm] => Fe2+ [periplasm] + H+ [cytosol]

613. ijo1366_T_ECOLI_1735_FE2t2pp
   Fe2+ [periplasm] + H+ [periplasm] => Fe2+ [cytosol] + H+ [cytosol]

614. ijo1366_T_ECOLI_1734_FE2tpp
   Fe2+ [periplasm] => Fe2+ [cytosol]

615. ijo1366_T_ECOLI_1829_GSNtex
   gsn [extracellular space] <=> gsn [periplasm]

616. ijo1366_T_ECOLI_1830_GSNt2pp
   H+ [periplasm] + gsn [periplasm] => H+ [cytosol] + gsn [cytosol]

617. ijo1366_T_ECOLI_2068_XANtex
   xan [extracellular space] <=> xan [periplasm]

618. ijo1366_T_ECOLI_1892_XANt2pp
   H+ [periplasm] + xan [periplasm] => H+ [cytosol] + xan [cytosol]

619. ijo1366_T_ECOLI_2069_XANtpp
   xan [periplasm] <=> xan [cytosol]

620. ijo1366_T_ECOLI_2054_UACGAMtex
   uacgam [extracellular space] <=> uacgam [periplasm]

621. ijo1366_T_ECOLI_1699_DGMPtex
   dgmp [extracellular space] <=> dGMP [periplasm]

622. ijo1366_T_ECOLI_1767_G1Ptex
   g1p [extracellular space] <=> g1p [periplasm]

623. ijo1366_T_ECOLI_1623_PGP180abcpp
   H2O [cytosol] + ATP [cytosol] + Phosphatidylglycerophosphate (dioctadecanoyl, n-C18:0) [cytosol] => ADP [cytosol] + Phosphate [cytosol] + H+ [cytosol] + pgp180 [periplasm]

624. ijo1366_T_ECOLI_1643_BUTtex
   but [extracellular space] <=> but [periplasm]

625. ijo1366_T_ECOLI_1644_BUTt2rpp
   H+ [periplasm] + but [periplasm] <=> H+ [cytosol] + but [cytosol]

626. ijo1366_T_ECOLI_1600_PA160abcpp
   H2O [cytosol] + ATP [cytosol] + 1,2-dihexadecanoyl-sn-glycerol 3-phosphate [cytosol] => ADP [cytosol] + Phosphate [cytosol] + H+ [cytosol] + pa160 [periplasm]

627. ijo1366_T_ECOLI_1945_MAN6Ptex
   man6p [extracellular space] <=> man6p [periplasm]

628. ijo1366_T_ECOLI_1946_MAN6Pt6_2pp
   2 Phosphate [cytosol] + man6p [periplasm] => 2 Phosphate [periplasm] + man6p [cytosol]

629. ijo1366_T_ECOLI_2013_PROtex
   pro-L [extracellular space] <=> pro-L [periplasm]

630. ijo1366_T_ECOLI_1627_PROabcpp
   H2O [cytosol] + ATP [cytosol] + pro-L [periplasm] => ADP [cytosol] + Phosphate [cytosol] + H+ [cytosol] + L-Proline [cytosol]

631. ijo1366_T_ECOLI_2008_PPAtex
   ppa [extracellular space] <=> ppa [periplasm]

632. ijo1366_T_ECOLI_2036_TAURtex
   taur [extracellular space] <=> taur [periplasm]

633. ijo1366_T_ECOLI_1634_TAURabcpp
   H2O [cytosol] + ATP [cytosol] + taur [periplasm] => ADP [cytosol] + Phosphate [cytosol] + H+ [cytosol] + taur [cytosol]

634. ijo1366_T_ECOLI_1930_LEUtex
   leu-L [extracellular space] <=> leu-L [periplasm]

635. ijo1366_T_ECOLI_1578_LEUabcpp
   H2O [cytosol] + ATP [cytosol] + leu-L [periplasm] => ADP [cytosol] + Phosphate [cytosol] + H+ [cytosol] + L-Leucine [cytosol]

636. ijo1366_T_ECOLI_1854_LEUt2rpp
   H+ [periplasm] + leu-L [periplasm] <=> H+ [cytosol] + L-Leucine [cytosol]

637. ijo1366_T_ECOLI_1982_NOtex
   no [extracellular space] <=> no [periplasm]

638. ijo1366_T_ECOLI_1983_NOtpp
   no [periplasm] <=> no [cytosol]

639. ijo1366_T_ECOLI_1409_2AGPE180tipp
   2agpe180 [periplasm] => 2-Acyl-sn-glycero-3-phosphoethanolamine (n-C18:0) [cytosol]

640. ijo1366_T_ECOLI_1669_CPGNtonex
   H+ [periplasm] + cpgn [extracellular space] => H+ [cytosol] + cpgn [periplasm]

641. ijo1366_T_ECOLI_1541_CPGNabcpp
   H2O [cytosol] + ATP [cytosol] + cpgn [periplasm] => ADP [cytosol] + Phosphate [cytosol] + H+ [cytosol] + cpgn [cytosol]

642. ijo1366_T_ECOLI_1715_DTMPtex
   dtmp [extracellular space] <=> dtmp [periplasm]

643. ECOLI_1720_ENLIPAtex_nottransport
   enlipa [periplasm] => enlipa [extracellular space]

644. ijo1366_T_ECOLI_1484_ALAtex
   ala-L [extracellular space] <=> L-Alanine [periplasm]

645. ijo1366_T_ECOLI_1486_ALAt2pp
   L-Alanine [periplasm] + H+ [periplasm] => L-Alanine [cytosol] + H+ [cytosol]

646. ijo1366_T_ECOLI_1485_ALAabcpp
   H2O [cytosol] + ATP [cytosol] + L-Alanine [periplasm] => ADP [cytosol] + Phosphate [cytosol] + L-Alanine [cytosol] + H+ [cytosol]

647. ijo1366_T_ECOLI_1958_MNtex
   mn2 [extracellular space] <=> mn2 [periplasm]

648. ijo1366_T_ECOLI_1959_MN2tpp
   mn2 [periplasm] => Manganese [cytosol]

649. ijo1366_T_ECOLI_1861_MN2t3pp
   Manganese [cytosol] + H+ [periplasm] => mn2 [periplasm] + H+ [cytosol]

650. ijo1366_T_ECOLI_1862_MNt2pp
   mn2 [periplasm] + H+ [periplasm] => Manganese [cytosol] + H+ [cytosol]

651. ijo1366_T_ECOLI_1748_FEOXAMtonex
   H+ [periplasm] + feoxam [extracellular space] => H+ [cytosol] + feoxam [periplasm]

652. ijo1366_T_ECOLI_1558_FEOXAMabcpp
   H2O [cytosol] + ATP [cytosol] + feoxam [periplasm] => ADP [cytosol] + Phosphate [cytosol] + H+ [cytosol] + Generic ferrioxamine-Fe-III [cytosol]

653. ijo1366_T_ECOLI_1808_GLUtex
   glu-L [extracellular space] <=> glu-L [periplasm]

654. ijo1366_T_ECOLI_1567_GLUabcpp
   H2O [cytosol] + ATP [cytosol] + glu-L [periplasm] => ADP [cytosol] + Phosphate [cytosol] + L-Glutamate [cytosol] + H+ [cytosol]

655. ijo1366_T_ECOLI_1408_2AGPE161tipp
   2agpe161 [periplasm] => 2-Acyl-sn-glycero-3-phosphoethanolamine (n-C16:1) [cytosol]

656. ijo1366_T_ECOLI_1848_Kt3pp
   H+ [periplasm] + K+ [cytosol] => H+ [cytosol] + k [periplasm]

657. ijo1366_T_ECOLI_1614_PG160abcpp
   H2O [cytosol] + ATP [cytosol] + Phosphatidylglycerol (dihexadecanoyl, n-C16:0) [cytosol] => ADP [cytosol] + Phosphate [cytosol] + H+ [cytosol] + pg160 [periplasm]

658. ijo1366_T_ECOLI_1999_PACALDtex
   pacald [extracellular space] <=> pacald [periplasm]

659. ijo1366_T_ECOLI_1867_PACALDt2rpp
   H+ [periplasm] + pacald [periplasm] <=> H+ [cytosol] + pacald [cytosol]

660. ijo1366_T_ECOLI_1478_AKGtex
   akg [extracellular space] <=> akg [periplasm]

661. ijo1366_T_ECOLI_1479_AKGt2rpp
   akg [periplasm] + H+ [periplasm] <=> 2-Oxoglutarate [cytosol] + H+ [cytosol]

662. ijo1366_T_ECOLI_1605_PE140abcpp
   H2O [cytosol] + ATP [cytosol] + Phosphatidylethanolamine (ditetradecanoyl, n-C14:0) [cytosol] => ADP [cytosol] + Phosphate [cytosol] + H+ [cytosol] + pe140 [periplasm]

663. ijo1366_T_ECOLI_1446_ACtex
   ac [extracellular space] <=> ac [periplasm]

664. ijo1366_T_ECOLI_2021_RMNtex
   rmn [extracellular space] <=> rmn [periplasm]

665. ijo1366_T_ECOLI_1875_RMNtpp
   H+ [periplasm] + rmn [periplasm] => H+ [cytosol] + rmn [cytosol]

666. ijo1366_T_ECOLI_1736_FE3tex
   fe3 [extracellular space] <=> fe3 [periplasm]

667. ijo1366_T_ECOLI_1552_FE3abcpp
   H2O [cytosol] + ATP [cytosol] + fe3 [periplasm] => ADP [cytosol] + Phosphate [cytosol] + H+ [cytosol] + fe3 [cytosol]

668. ijo1366_T_ECOLI_1488_ALAALAtex
   alaala [extracellular space] <=> alaala [periplasm]

669. ijo1366_T_ECOLI_1489_ALAALAabcpp
   H2O [cytosol] + ATP [cytosol] + alaala [periplasm] => ADP [cytosol] + Phosphate [cytosol] + H+ [cytosol] + alaala [cytosol]

670. ijo1366_T_ECOLI_1960_MNLtex
   mnl [extracellular space] <=> mnl [periplasm]

671. ijo1366_T_ECOLI_1961_MNLptspp
   Phosphoenolpyruvate [cytosol] + mnl [periplasm] => Pyruvate [cytosol] + mnl1p [cytosol]

672. ijo1366_T_ECOLI_1661_CO2tex
   co2 [extracellular space] <=> co2 [periplasm]

673. ijo1366_T_ECOLI_1399_23CUMPtex
   23cump [extracellular space] <=> 23cump [periplasm]

674. ijo1366_ECOLI_1498_AGM4Pt2pp_nottransport
   H+ [periplasm] + anhgm4p [periplasm] => H+ [cytosol] + N-Acetyl-D-glucosamine(anhydrous)N-Acetylmuramyl-tetrapeptide [cytosol]

675. ijo1366_T_ECOLI_1694_DCAtex
   dca [extracellular space] <=> dca [periplasm]

676. ijo1366_ECOLI_1529_FACOAL100t2pp_nottransport
   ATP [cytosol] + CoA [cytosol] + H+ [periplasm] + dca [periplasm] => PPi [cytosol] + AMP [cytosol] + H+ [cytosol] + Decanoyl-CoA [cytosol]

677. ijo1366_T_ECOLI_1454_ACGAL1Ptex
   acgal1p [extracellular space] <=> acgal1p [periplasm]

678. ijo1366_T_ECOLI_1768_G3PCtex
   g3pc [extracellular space] <=> g3pc [periplasm]

679. ijo1366_T_ECOLI_1559_G3PCabcpp
   H2O [cytosol] + ATP [cytosol] + g3pc [periplasm] => ADP [cytosol] + Phosphate [cytosol] + H+ [cytosol] + g3pc [cytosol]

680. ijo1366_T_ECOLI_1500_ARBtex
   arab-L [extracellular space] <=> arab-L [periplasm]

681. ijo1366_T_ECOLI_1502_ARBt2rpp
   H+ [periplasm] + arab-L [periplasm] <=> H+ [cytosol] + arab-L [cytosol]

682. ijo1366_T_ECOLI_1499_ARBt3ipp
   H+ [periplasm] + arab-L [cytosol] => H+ [cytosol] + arab-L [periplasm]

683. ijo1366_T_ECOLI_1501_ARBabcpp
   H2O [cytosol] + ATP [cytosol] + arab-L [periplasm] => ADP [cytosol] + Phosphate [cytosol] + H+ [cytosol] + arab-L [cytosol]

684. T_ECOLI_1503_ARBTNtonex
   H+ [periplasm] + arbtn [extracellular space] => H+ [cytosol] + arbtn [periplasm]

685. T_ECOLI_1504_ARBTNabcpp
   H2O [cytosol] + ATP [cytosol] + arbtn [periplasm] => ADP [cytosol] + Phosphate [cytosol] + H+ [cytosol] + arbtn [cytosol]

686. ijo1366_T_ECOLI_1449_ACACtex
   acac [extracellular space] <=> acac [periplasm]

687. ijo1366_T_ECOLI_1450_ACACt2pp
   H+ [periplasm] + acac [periplasm] <=> H+ [cytosol] + acac [cytosol]

688. ijo1366_T_ECOLI_1601_PA161abcpp
   H2O [cytosol] + ATP [cytosol] + 1,2-dihexadec-9-enoyl-sn-glycerol 3-phosphate [cytosol] => ADP [cytosol] + Phosphate [cytosol] + H+ [cytosol] + pa161 [periplasm]

689. ijo1366_T_ECOLI_1518_ASPtex
   asp-L [extracellular space] <=> asp-L [periplasm]

690. ijo1366_T_ECOLI_1520_ASPt2_3pp
   asp-L [periplasm] + 3 H+ [periplasm] => L-Aspartate [cytosol] + 3 H+ [cytosol]

691. ijo1366_ASPt2pp_copy2
   asp-L [periplasm] + H+ [periplasm] <=> L-Aspartate [cytosol] + H+ [cytosol]

692. ijo1366_T_ECOLI_1522_ASPt2pp
   asp-L [periplasm] + H+ [periplasm] => L-Aspartate [cytosol] + H+ [cytosol]

693. ijo1366_T_ECOLI_1519_ASPt2_2pp
   asp-L [periplasm] + 2 H+ [periplasm] => L-Aspartate [cytosol] + 2 H+ [cytosol]

694. ijo1366_T_ECOLI_1521_ASPabcpp
   H2O [cytosol] + ATP [cytosol] + asp-L [periplasm] => ADP [cytosol] + Phosphate [cytosol] + L-Aspartate [cytosol] + H+ [cytosol]

695. T_ECOLI_1953_METSOX1tex
   metsox-S-L [extracellular space] <=> metsox-S-L [periplasm]

696. T_ECOLI_1590_METSOX1abcpp
   H2O [cytosol] + ATP [cytosol] + metsox-S-L [periplasm] => ADP [cytosol] + Phosphate [cytosol] + H+ [cytosol] + metsox-S-L [cytosol]

697. ijo1366_T_ECOLI_1620_PGP141abcpp
   H2O [cytosol] + ATP [cytosol] + Phosphatidylglycerophosphate (ditetradec-7-enoyl, n-C14:1) [cytosol] => ADP [cytosol] + Phosphate [cytosol] + H+ [cytosol] + pgp141 [periplasm]

698. ijo1366_T_ECOLI_1923_D_LACtex
   D-Lactate [extracellular space] <=> lac-D [periplasm]

699. ijo1366_T_ECOLI_1850_D_LACt2pp
   H+ [periplasm] + lac-D [periplasm] <=> H+ [cytosol] + lac-D [cytosol]

700. ijo1366_T_ECOLI_1431_34dhpactex
   34dhpac [extracellular space] <=> 34dhpac [periplasm]

701. ijo1366_T_ECOLI_1679_CUtex
   cu [extracellular space] <=> cu [periplasm]

702. ijo1366_T_ECOLI_1386_12DGR180tipp
   12dgr180 [periplasm] => 1,2-Diacyl-sn-glycerol (dioctadecanoyl, n-C18:0) [cytosol]

703. ijo1366_T_ECOLI_1405_2AGPE140tipp
   2agpe140 [periplasm] => 2-Acyl-sn-glycero-3-phosphoethanolamine (n-C14:0) [cytosol]

704. ijo1366_T_ECOLI_1645_BUTSO3tex
   butso3 [extracellular space] <=> butso3 [periplasm]

705. ijo1366_T_ECOLI_1523_BUTSO3abcpp
   H2O [cytosol] + ATP [cytosol] + butso3 [periplasm] => ADP [cytosol] + Phosphate [cytosol] + H+ [cytosol] + Butanesulfonate [cytosol]

706. ijo1366_T_ECOLI_1716_DUMPtex
   dump [extracellular space] <=> dump [periplasm]

707. ijo1366_T_ECOLI_1993_OCDCAtexi
   ocdca [extracellular space] => ocdca [periplasm]

708. ijo1366_ECOLI_1534_FACOAL180t2pp_nottransport
   ATP [cytosol] + CoA [cytosol] + H+ [periplasm] + ocdca [periplasm] => PPi [cytosol] + AMP [cytosol] + H+ [cytosol] + stcoa [cytosol]

709. ijo1366_T_ECOLI_2042_THMDtex
   thymd [extracellular space] <=> thymd [periplasm]

710. ijo1366_T_ECOLI_1883_THMDt2pp
   H+ [periplasm] + thymd [periplasm] => H+ [cytosol] + thymd [cytosol]

711. ijo1366_T_ECOLI_1884_THMDt2rpp
   H+ [periplasm] + thymd [periplasm] <=> H+ [cytosol] + thymd [cytosol]

712. 3-hydroxypropionate transport via diffusion (extracellular to periplasm)
   3-Hydroxypropanoate; C01013 [extracellular space] <=> 3-Hydroxypropanoate; C01013 [periplasm]

713. 3-hydroxypropionate transport via proton symport (periplasm)
   H+ [cytosol] + 3hpp [cytosol] => 3-Hydroxypropanoate; C01013 [periplasm] + H+ [periplasm]

714. 5-Methylthio-D-ribose transport via proton diffusion (extracellular to periplasm)
   5-Methylthio-D-ribose; C03089 [extracellular space] <=> 5-Methylthio-D-ribose; C03089 [periplasm]

715. 5-Methylthio-D-ribose transport via proton symport (periplasm)
   H+ [cytosol] + 5mtr [cytosol] => 5-Methylthio-D-ribose; C03089 [periplasm] + H+ [periplasm]

716. Arabinose modified core oligosaccharide lipid A transport via ABC system (periplasm to extracellular)
   H2O [cytosol] + ATP [cytosol] + acolipa [periplasm] => ADP [cytosol] + Phosphate [cytosol] + H+ [cytosol] + acolipa [extracellular space]

717. Aerobactin transport via ton system (extracellular)
   H+ [periplasm] + Aerobactin [extracellular space] => H+ [cytosol] + Aerobactin [periplasm]

718. Aerobactin transport via ABC system (periplasm)
   H2O [cytosol] + ATP [cytosol] + Aerobactin [periplasm] => ADP [cytosol] + Phosphate [cytosol] + H+ [cytosol] + Aerobactin [cytosol]

719. Arbutin transport via diffusion (extracellular to periplasm)
   Arbutin; C06186 [extracellular space] => Arbutin; C06186 [periplasm]

720. Arbutin transport via PEP:Pyr PTS (periplasm)
   Phosphoenolpyruvate [cytosol] + Arbutin; C06186 [periplasm] => Pyruvate [cytosol] + arbt6p [cytosol]

721. Biotin transport via diffusion (extracellular to periplasm)
   Biotin; C00120 [extracellular space] <=> Biotin; C00120 [periplasm]

722. Biotin transport via proton symport (periplasm)
   H+ [periplasm] + Biotin; C00120 [periplasm] => H+ [cytosol] + btn [cytosol]

723. Chitobiose transport via diffusion (extracellular to periplasm)
   N,N'-diacetylchitobiose; C01674 [extracellular space] <=> N,N'-diacetylchitobiose; C01674 [periplasm]

724. Chitobiose transport via PEP:Pyr PTS (periplasm)
   Phosphoenolpyruvate [cytosol] + N,N'-diacetylchitobiose; C01674 [periplasm] => Pyruvate [cytosol] + Diacetylchitobiose-6-phosphate [cytosol]

725. Chloride (Cl-1) transport via diffusion (extracellular to periplasm)
   Chloride; C00698 [extracellular space] <=> Chloride; C00698 [periplasm]

726. Chloride transport out via proton antiport (2:1) (periplasm)
   H+ [cytosol] + 2 Chloride; C00698 [periplasm] => H+ [periplasm] + 2 cl [cytosol]

727. Core oligosaccharide lipid A diphosphate transport via ABC system (periplasm to extracellular)
   H2O [cytosol] + ATP [cytosol] + Core oligosaccharide lipid A diphosphate [periplasm] => ADP [cytosol] + Phosphate [cytosol] + H+ [cytosol] + Core oligosaccharide lipid A diphosphate [extracellular space]

728. Enterobacterial common antigen (x4) core oligosaccharide lipid A transport via ABC system (periplasm to extracellular)
   H2O [cytosol] + ATP [cytosol] + eca4colipa [periplasm] => ADP [cytosol] + Phosphate [cytosol] + H+ [cytosol] + eca4colipa [extracellular space]

729. Phosphoethanolamine lipid A transport via ABC system (periplasm to extracellular)
   H2O [cytosol] + ATP [cytosol] + enlipa [periplasm] => ADP [cytosol] + Phosphate [cytosol] + H+ [cytosol] + enlipa [extracellular space]

730. Fe(III)hydroxamate unloaded secretion
   H+ [periplasm] + fe3hox-un [cytosol] => H+ [cytosol] + fe3hox-un [periplasm]

731. Ferrichrome (minus Fe) secretion (to periplasm)
   H+ [periplasm] + fecrm-un [cytosol] => H+ [cytosol] + fecrm-un [periplasm]

732. Ferroxamine (minus Fe3) secretion (to periplasm)
   H+ [periplasm] + feoxam-un [cytosol] => H+ [cytosol] + feoxam-un [periplasm]

733. L-galactonate transport via diffusion (extracellular to periplasm)
   L-Galactonate; C15930 [extracellular space] <=> L-Galactonate; C15930 [periplasm]

734. L-galactonate transport via proton symport (periplasm)
   H+ [periplasm] + L-Galactonate; C15930 [periplasm] => H+ [cytosol] + galctn-L [cytosol]

735. L-alanyl-D-glutamate transport via diffusion (extracellular to periplasm)
   L-alanine-D-glutamate [extracellular space] <=> L-alanine-D-glutamate [periplasm]

736. L-alanyl-D-glutamate transport in via proton symport (periplasm)
   H+ [periplasm] + L-alanine-D-glutamate [periplasm] => H+ [cytosol] + L-alanine-D-glutamate [cytosol]

737. L-alanyl-L-glutamate transport via diffusion (extracellular to periplasm)
   L-alanine-L-glutamate [extracellular space] <=> L-alanine-L-glutamate [periplasm]

738. L-alanyl-L-glutamate transport in via proton symport (periplasm)
   H+ [periplasm] + L-alanine-L-glutamate [periplasm] => H+ [cytosol] + L-alanine-L-glutamate [cytosol]

739. Lipoate transport via diffusion (extracellular to periplasm)
   Lipoate; C00725 [extracellular space] <=> Lipoate; C00725 [periplasm]

740. Lipoate transport via proton symport (periplasm)
   H+ [periplasm] + Lipoate; C00725 [periplasm] => H+ [cytosol] + lipoate [cytosol]

741. Methanol transport via diffusion (extracellular to periplasm)
   Methanol; C00132 [extracellular space] <=> Methanol; C00132 [periplasm]

742. Methanol reversible transport via diffusion (periplasm)
   Methanol; C00132 [periplasm] <=> meoh [cytosol]

743. L-methionine S-oxide diffusion (extracellular)
   metsox_S__L_e; L-Methionine Sulfoxide [extracellular space] <=> metsox_S__L_p; L-Methionine Sulfoxide [periplasm]

744. L-methionine S-oxide transport via ABC system (periplasm)
   H2O [cytosol] + ATP [cytosol] + metsox_S__L_p; L-Methionine Sulfoxide [periplasm] => ADP [cytosol] + Phosphate [cytosol] + H+ [cytosol] + metsox-S-L [cytosol]

745. Murein polymerizing transglycosylase
   2 uaagmda [cytosol] => 2 H+ [cytosol] + 2 udcpdp [cytosol] + murein5p5p [periplasm]

746. Pyridoxamine transport via diffusion (extracellular)
   Pyridoxamine; C00534 [extracellular space] <=> Pyridoxamine; C00534 [periplasm]

747. Pyridoxamine import
   Pyridoxamine; C00534 [periplasm] => pydam [cytosol]

748. Pyridoxine transport via diffusion (extracellular)
   Pyridoxine; C00314 [extracellular space] <=> Pyridoxine; C00314 [periplasm]

749. Pyridoxine import
   Pyridoxine; C00314 [periplasm] => pydxn [cytosol]

750. Pyridoxal transport via diffusion (extracellular)
   Pyridoxal; C00250 [extracellular space] <=> Pyridoxal; C00250 [periplasm]

751. Pyridoxal import
   Pyridoxal; C00250 [periplasm] => pydx [cytosol]

752. Quinate transport via diffusion (extracellular to periplasm)
   Quinate; C00296 [extracellular space] <=> Quinate; C00296 [periplasm]

753. Quinate transport (periplasm)
   Quinate; C00296 [periplasm] <=> quin [cytosol]

754. D-tartrate transport via diffusion (extracellular to periplasm)
   D-tartrate; C02107 [extracellular space] <=> D-tartrate; C02107 [periplasm]

755. D-tartrate transport via proton symport (3 H) (periplasm)
   3 H+ [periplasm] + D-tartrate; C02107 [periplasm] => 3 H+ [cytosol] + tartr-D [cytosol]

756. ijo1366_T_ECOLI_1526_CD2abcpp
   H2O [cytosol] + ATP [cytosol] + cd2 [cytosol] => ADP [cytosol] + Phosphate [cytosol] + H+ [cytosol] + cd2 [periplasm]

757. ijo1366_T_ECOLI_1653_CD2tpp
   cd2 [periplasm] => cd2 [cytosol]

758. ijo1366_T_ECOLI_1651_CD2t3pp
   H+ [periplasm] + cd2 [cytosol] => H+ [cytosol] + cd2 [periplasm]

759. ijo1366_T_ECOLI_1672_CRNt8pp
   crn [periplasm] + crn-D [cytosol] => crn [cytosol] + crn-D [periplasm]

760. ijo1366_T_ECOLI_1542_CRNDabcpp
   H2O [cytosol] + ATP [cytosol] + crn-D [periplasm] => ADP [cytosol] + Phosphate [cytosol] + H+ [cytosol] + crn-D [cytosol]

761. ijo1366_T_ECOLI_1670_CRNDt2rpp
   H+ [periplasm] + crn-D [periplasm] <=> H+ [cytosol] + crn-D [cytosol]

762. Chloramphenicol transport via diffusion (extracellular to periplasm)
   Chloramphenicol; C00918 [extracellular space] <=> Chloramphenicol; C00918 [periplasm]

763. Chloramphenicol transport via TolC system
   H+ [periplasm] + Chloramphenicol; C00918 [periplasm] => H+ [cytosol] + Chloramphenicol; C00918 [extracellular space]

764. Doxorubicin transport via diffusion (extracellular to periplasm)
   Doxorubicin; C01661 [extracellular space] <=> Doxorubicin; C01661 [periplasm]

765. Doxorubicin transport via TolC system
   H+ [periplasm] + Doxorubicin; C01661 [periplasm] => H+ [cytosol] + Doxorubicin; C01661 [extracellular space]

766. Fusidic acid transport via diffusion (extracellular to periplasm)
   Fusidic acid; C06694 [extracellular space] <=> Fusidic acid; C06694 [periplasm]

767. Fusidic acid transport via TolC system
   H+ [periplasm] + Fusidic acid; C06694 [periplasm] => H+ [cytosol] + Fusidic acid; C06694 [extracellular space]

768. Minocycline transport via diffusion (extracellular to periplasm)
   Minocycline; C07225 [extracellular space] <=> Minocycline; C07225 [periplasm]

769. Minocycline transport via TolC system
   H+ [periplasm] + Minocycline; C07225 [periplasm] => H+ [cytosol] + Minocycline; C07225 [extracellular space]

770. Novobiocin transport via diffusion (extracellular to periplasm)
   Novobiocin; C05080 [extracellular space] <=> Novobiocin; C05080 [periplasm]

771. Novobiocin transport via TolC system
   H+ [periplasm] + Novobiocin; C05080 [periplasm] => H+ [cytosol] + Novobiocin; C05080 [extracellular space]

772. Rifampin transport via diffusion (extracellular to periplasm)
   Rifampin; C06688 [extracellular space] <=> Rifampin; C06688 [periplasm]

773. Rifampin transport via TolC system
   H+ [periplasm] + Rifampin; C06688 [periplasm] => H+ [cytosol] + Rifampin; C06688 [extracellular space]

774. Tetracycline transport via diffusion (extracellular to periplasm)
   Tetracycline; C06570 [extracellular space] <=> Tetracycline; C06570 [periplasm]

775. Tetracycline transport via TolC system
   H+ [periplasm] + Tetracycline; C06570 [periplasm] => H+ [cytosol] + Tetracycline; C06570 [extracellular space]

Subsystem: Transport